# Protein processing in endoplasmic reticulum - Mycobacterium canettii CIPT 140010059
KEGG pathway mce04141
Organism: Mycobacterium canettii CIPT 140010059 (Prokaryotes > Bacteria > Actinomycetota > Mycobacterium)
The steps and any description are KEGG's general ones. This genome's genes are matched to them by orthology.
Only part of this genome's gene assignments is listed here.
Class: Genetic Information Processing > Folding, sorting and degradation

The endoplasmic reticulum (ER) is a subcellular organelle where proteins are folded with the help of lumenal chaperones. Newly synthesized peptides enter the ER via the sec61 pore and are glycosylated. Correctly folded proteins are packaged into transport vesicles that shuttle them to the Golgi complex. Misfolded proteins are retained within the ER lumen in complex with molecular chaperones. Proteins that are terminally misfolded bind to BiP and are directed toward degradation through the proteasome in a process called ER-associated degradation (ERAD). Accumulation of misfolded proteins in the ER causes ER stress and activates a signaling pathway called the unfolded protein response (UPR). In certain severe situations, however, the protective mechanisms activated by the UPR are not sufficient to restore normal ER function and cells die by apoptosis.

## Genes
- htpG (MCAN_23251): putative chaperone protein HTPG (heat shock protein) (HSP90 family protein) (HIGH temperature protein G) [K04079]
- hsp (MCAN_02581): HSP20 family protein [K13993]
